Pathway: Nucleotide metabolism - Methylocystis echinoides
KEGG pathway meci01232
Organism: Methylocystis echinoides (Prokaryotes > Bacteria > Alphaproteobacteria > Methylocystis)
Projected from a reference pathway through KEGG orthologs, so not all of it need apply to this organism.
Only part of this genome's gene assignments is listed here.
Class: Pathway map

Guanine ribonucleotide biosynthesis, IMP => GDP,GTP (module M00050, complete in this genome)
Step 1: IMP => Xanthosine 5'-phosphate. IMP + NAD+ + H2O <=> Xanthosine 5'-phosphate + NADH + H+ (R01130, EC 1.1.1.205). Catalysed by IMP dehydrogenase: guaB (RVU70_15970).
Step 2: Xanthosine 5'-phosphate => GMP. ATP + Xanthosine 5'-phosphate + Ammonia <=> AMP + Diphosphate + GMP (R01230, EC 6.3.5.2). Catalysed by GMP synthase (glutamine-hydrolysing): guaA (RVU70_00645). Alternatively: ATP + Xanthosine 5'-phosphate + L-Glutamine + H2O <=> AMP + Diphosphate + GMP + L-Glutamate (R01231, EC 6.3.5.2). Catalysed by GMP synthase (glutamine-hydrolysing): guaA.
Step 3: GMP <=> GDP. ATP + GMP <=> ADP + GDP (R00332, EC 2.7.4.8). Catalysed by guanylate kinase: gmk (RVU70_07275).
Step 4: GDP <=> GTP. ATP + GDP <=> ADP + GTP (R00330, EC 2.7.4.6). Catalysed by nucleoside-diphosphate kinase: ndk (RVU70_15920).

Adenine ribonucleotide biosynthesis, IMP => ADP,ATP (module M00049, complete in this genome)
Step 1: IMP => N6-(1,2-Dicarboxyethyl)-AMP. GTP + IMP + L-Aspartate <=> GDP + Orthophosphate + N6-(1,2-Dicarboxyethyl)-AMP (R01135, EC 6.3.4.4). Catalysed by adenylosuccinate synthase: RVU70_18290.
Step 2: N6-(1,2-Dicarboxyethyl)-AMP => AMP. N6-(1,2-Dicarboxyethyl)-AMP <=> Fumarate + AMP (R01083, EC 4.3.2.2). Catalysed by adenylosuccinate lyase: purB (RVU70_05030).
Step 3: AMP <=> ADP. Reaction R00127 or R00333.
Step 4: ADP <=> ATP. ATP + NDP <=> ADP + Nucleoside triphosphate (R00331, EC 2.7.4.6). Catalysed by nucleoside-diphosphate kinase: ndk.

Deoxyribonucleotide biosynthesis, ADP/GDP/CDP/UDP => dATP/dGTP/dCTP/dUTP (module M00053, partly present)
Step 1: ADP => dADP. Reaction R02017.
Step 2: dADP <=> dATP. ATP + dADP <=> ADP + dATP (R01137, EC 2.7.4.6). Catalysed by nucleoside-diphosphate kinase: ndk.
Step 3: New starting compound: GDP => dGDP. Reaction R02019.
Step 4: dGDP <=> dGTP. ATP + dGDP <=> ADP + dGTP (R01857, EC 2.7.4.6). Catalysed by nucleoside-diphosphate kinase: ndk.
Step 5: New starting compound: CDP => dCDP. Reaction R02024.
Step 6: dCDP <=> dCTP. ATP + dCDP <=> ADP + dCTP (R02326, EC 2.7.4.6). Catalysed by nucleoside-diphosphate kinase: ndk.
Step 7: New starting compound: UDP <=> dUDP. Reaction R02018.
Step 8: dUDP <=> dUTP. ATP + dUDP <=> ADP + dUTP (R02331, EC 2.7.4.6). Catalysed by nucleoside-diphosphate kinase: ndk.

Pyrimidine deoxyribonucleotide biosynthesis, UDP => dTTP (module M00938, partly present)
Step 1: UDP <=> dUDP. Reaction R02018.
Step 2: dUDP <=> dUTP. Reaction R02331 (ndk), as in step 8 of module M00053.
Step 3: dUTP => dUMP. dUTP + H2O <=> dUMP + Diphosphate (R02100, EC 3.6.1.23). Catalysed by dUTP diphosphatase: dut (RVU70_14525).
Step 4: dUMP => dTMP. Reaction R02101 or R06613.
Step 5: dTMP => dTDP. ATP + dTMP <=> ADP + dTDP (R02094, EC 2.7.4.9). Catalysed by dTMP kinase: tmk (RVU70_16415).
Step 6: dTDP <=> dTTP. ATP + dTDP <=> ADP + dTTP (R02093, EC 2.7.4.6). Catalysed by nucleoside-diphosphate kinase: ndk.

Pyrimidine ribonucleotide biosynthesis, UMP => UDP/UTP,CDP/CTP (module M00052, partly present)
Step 1: UMP <=> UDP. ATP + UMP <=> ADP + UDP (R00158, EC 2.7.4.22). Catalysed by uridylate kinase: pyrH (RVU70_01195).
Step 2: UDP <=> UTP. ATP + UDP <=> ADP + UTP (R00156, EC 2.7.4.6). Catalysed by nucleoside-diphosphate kinase: ndk.
Step 3: UTP => CTP. Reaction R00571 or R00573.
Step 4: CTP <=> CDP. ATP + CDP <=> ADP + CTP (R00570, EC 2.7.4.6). Catalysed by nucleoside-diphosphate kinase: ndk.

Further reactions
* IMP => Inosine. IMP + H2O <=> Inosine + Orthophosphate (R01126, EC 3.1.3.5). Catalysed by 5'/3'-nucleotidase: surE (RVU70_15745).
* AMP => Adenosine. AMP + H2O <=> Adenosine + Orthophosphate (R00183, EC 3.1.3.5). Catalysed by 5'/3'-nucleotidase: surE.
* Hypoxanthine => Xanthine. Hypoxanthine + NAD+ + H2O <=> Xanthine + NADH + H+ (R01768, EC 1.17.1.4). Catalysed by xanthine dehydrogenase YagT iron-sulfur-binding subunit: RVU70_08755.
* GMP => Guanosine. GMP + H2O <=> Guanosine + Orthophosphate (R01227, EC 3.1.3.5). Catalysed by 5'/3'-nucleotidase: surE.
* dGTP => Deoxyguanosine. dGTP + H2O <=> Deoxyguanosine + Triphosphate (R01856, EC 3.1.5.1). Catalysed by dGTPase: dgt (RVU70_15685).
* dGMP => Deoxyguanosine. dGMP + H2O <=> Deoxyguanosine + Orthophosphate (R01968, EC 3.1.3.5). Catalysed by 5'/3'-nucleotidase: surE.
* Guanine => GMP. GMP + Diphosphate <=> Guanine + 5-Phospho-alpha-D-ribose 1-diphosphate (R01229, EC 2.4.2.22). Catalysed by xanthine phosphoribosyltransferase: gpt (RVU70_12140).
* dGMP <=> dGDP. ATP + dGMP <=> ADP + dGDP (R02090, EC 2.7.4.8). Catalysed by guanylate kinase: gmk.
* UMP => Uridine. UMP + H2O <=> Uridine + Orthophosphate (R00963, EC 3.1.3.5). Catalysed by 5'/3'-nucleotidase: surE.
* CMP => Cytidine. CMP + H2O <=> Cytidine + Orthophosphate (R00511, EC 3.1.3.5). Catalysed by 5'/3'-nucleotidase: surE.
* CMP <=> CDP. ATP + CMP <=> ADP + CDP (R00512, EC 2.7.4.25). Catalysed by CMP/dCMP kinase: cmk (RVU70_01330).
* dUMP => dUDP. ATP + dUMP <=> ADP + dUDP (R02098, EC 2.7.4.9). Catalysed by dTMP kinase: tmk.
* dUMP => Deoxyuridine. dUMP + H2O <=> Deoxyuridine + Orthophosphate (R02102, EC 3.1.3.5). Catalysed by 5'/3'-nucleotidase: surE.
* dCMP => Deoxycytidine. dCMP + H2O <=> Deoxycytidine + Orthophosphate (R01664, EC 3.1.3.5). Catalysed by 5'/3'-nucleotidase: surE.
* dCMP <=> dCDP. ATP + dCMP <=> ADP + dCDP (R01665, EC 2.7.4.25). Catalysed by CMP/dCMP kinase: cmk.
* dTMP => Thymidine. dTMP + H2O <=> Thymidine + Orthophosphate (R01569, EC 3.1.3.5). Catalysed by 5'/3'-nucleotidase: surE.
* dTTP => dTMP. dTTP + H2O <=> dTMP + Diphosphate (R11323, EC 3.6.1.9, 3.6.1.-). Catalysed by nucleoside triphosphate diphosphatase: mazG (RVU70_16830); nucleoside triphosphate pyrophosphatase: RVU70_07370.
* Xanthine => Xanthosine 5'-phosphate. Xanthosine 5'-phosphate + Diphosphate <=> Xanthine + 5-Phospho-alpha-D-ribose 1-diphosphate (R02142, EC 2.4.2.22). Catalysed by xanthine phosphoribosyltransferase: gpt.
* Xanthosine 5'-phosphate => Xanthosine. Xanthosine 5'-phosphate + H2O <=> Xanthosine + Orthophosphate (R02719, EC 3.1.3.5). Catalysed by 5'/3'-nucleotidase: surE.
* ATP => AMP. ATP + H2O <=> AMP + Diphosphate (R00087, EC 3.6.1.9). Catalysed by nucleoside triphosphate diphosphatase: mazG.
* GTP => GMP. GTP + H2O <=> GMP + Diphosphate (R00426, EC 3.6.1.9). Catalysed by nucleoside triphosphate diphosphatase: mazG.
* UTP => UMP. UTP + H2O <=> UMP + Diphosphate (R00662, EC 3.6.1.9, 3.6.1.-). Catalysed by nucleoside triphosphate diphosphatase: mazG; nucleoside triphosphate pyrophosphatase: RVU70_07370.
* CTP => CMP. CTP + H2O <=> CMP + Diphosphate (R00515, EC 3.6.1.9, 3.6.1.-). Catalysed by nucleoside triphosphate diphosphatase: mazG; nucleoside triphosphate pyrophosphatase: RVU70_07370.
* XTP => Xanthosine 5'-phosphate. XTP + H2O <=> Xanthosine 5'-phosphate + Diphosphate (R02720, EC 3.6.1.66). Catalysed by XTP/dITP diphosphohydrolase: rdgB (RVU70_03850).
* dIDP <=> dITP. ATP + dIDP <=> ADP + dITP (R03530, EC 2.7.4.6). Catalysed by nucleoside-diphosphate kinase: ndk.
* dITP => 2'-Deoxyinosine 5'-phosphate. dITP + H2O <=> 2'-Deoxyinosine 5'-phosphate + Diphosphate (R03531, EC 3.6.1.66). Catalysed by XTP/dITP diphosphohydrolase: rdgB.
* 2'-Deoxyinosine 5'-phosphate => Deoxyinosine. 2'-Deoxyinosine 5'-phosphate + H2O <=> Deoxyinosine + Orthophosphate (R12958, EC 3.1.3.5). Catalysed by 5'/3'-nucleotidase: surE.
* IDP <=> ITP. ATP + IDP <=> ADP + ITP (R00722, EC 2.7.4.6). Catalysed by nucleoside-diphosphate kinase: ndk.
* dAMP => Deoxyadenosine. dAMP + H2O <=> Deoxyadenosine + Orthophosphate (R02088, EC 3.1.3.5). Catalysed by 5'/3'-nucleotidase: surE.

Modules complete in this genome
* Adenine ribonucleotide biosynthesis, IMP => ADP,ATP (M00049)
* Guanine ribonucleotide biosynthesis, IMP => GDP,GTP (M00050)
